Butanoate metabolism in an organism or community that the file does not name
Subsystem of SRR9206107.asm1 (Gibbons-Lab/2021_microbiome_course_data), a genome-scale metabolic model of an organism or community that the file does not name. It holds 17 reactions and 16 genes.
The model file names no subsystems; reactions are grouped by the subsystem or pathway that their identifiers have in BiGG, VMH, KEGG or MetaCyc, so a group may be only a fragment of its pathway.

- Acetaldehyde + Acetyl-CoA + H+ + Nicotinamide adenine dinucleotide - reduced <-> S-acetoin + Coenzyme A + Nicotinamide adenine dinucleotide in the cytosol. AAAN, encoded by k141_86_327 and k141_86_330.
- Butanol + Nicotinamide adenine dinucleotide phosphate -> Butanal + H+ + Nicotinamide adenine dinucleotide phosphate - reduced in the cytosol. Alcohol dehydrogenase (butanol) NADP depnedent (EC 1.1.1.-, 1.1.1.1, 1.1.1.188, 1.1.1.2, 1.1.1.21), encoded by k141_106_183.
- Butanal + H+ + Nicotinamide adenine dinucleotide - reduced <-> 1-Butanol + Nicotinamide adenine dinucleotide in the cytosol. Butanol synthase (EC 1.1.1.-), encoded by k141_106_183 or k141_16_24 or k141_52_20 or k141_79_5.
- Butanal + H+ + Nicotinamide adenine dinucleotide phosphate - reduced -> 1-Butanol + Nicotinamide adenine dinucleotide phosphate in the cytosol. Butanol synthase (NADPH) (EC 1.1.1.-, 1.1.1.1, 1.1.1.188, 1.1.1.2, 1.1.1.21), encoded by k141_106_183.
- (R)-3-Hydroxybutanoate + Nicotinamide adenine dinucleotide <-> Acetoacetate + H+ + Nicotinamide adenine dinucleotide - reduced in the cytosol. 3-HYDROXYBUTYRATE-DEHYDROGENASE-RXN (EC 1.1.1.30), encoded by k141_7_316.
- R R 2 3 Butanediol + Nicotinamide adenine dinucleotide <-> R Acetoin + H+ + Nicotinamide adenine dinucleotide - reduced in the cytosol. R R  butanediol dehydrogenase (EC 1.1.1.4), encoded by k141_7_316 or k141_86_61.
- R Acetoin + Nicotinamide adenine dinucleotide -> Diacetyl + H+ + Nicotinamide adenine dinucleotide - reduced in the cytosol. Acetoin dehydrogenase (EC 1.1.1.303), encoded by k141_7_316.
- Diacetyl + Nicotinamide adenine dinucleotide - reduced + H+ -> R Acetoin + Nicotinamide adenine dinucleotide in the cytosol. ACTD_1, encoded by k141_74_13.
- R Acetoin + Nicotinamide adenine dinucleotide phosphate -> Diacetyl + H+ + Nicotinamide adenine dinucleotide phosphate - reduced in the cytosol. Acetoin dehydrogenase, encoded by k141_7_316.
- Diacetyl + Nicotinamide adenine dinucleotide - reduced + H+ -> S-acetoin + Nicotinamide adenine dinucleotide in the cytosol. SAOR, encoded by k141_74_13.
- ATP + Butyrate (n-C4:0) <-> ADP + Butanoyl phosphate in the cytosol. Butyrate kinase (EC 2.7.2.7), encoded by k141_100_269 or k141_100_3.
- Butanoyl-CoA + Phosphate <-> Butanoyl phosphate + Coenzyme A in the cytosol. Phosphate butyryltransferase (EC 2.3.1.19), encoded by k141_100_268 or k141_50_159.
- CO2 + H2O <-> H+ + Bicarbonate in the cytosol. HCO3 equilibration reaction (EC 4.2.1.1), encoded by k141_79_45 or k141_90_55 (can also be spontaneous).
- Crotonoyl-CoA + H+ + Nicotinamide adenine dinucleotide phosphate - reduced -> Butanoyl-CoA + Nicotinamide adenine dinucleotide phosphate in the cytosol. T2ECR, encoded by k141_48_28.
- Butanoyl-CoA + H+ + Nicotinamide adenine dinucleotide phosphate - reduced -> Butanal + Coenzyme A + Nicotinamide adenine dinucleotide phosphate in the cytosol. BNOCA, encoded by k141_106_183.
- Butanoyl-CoA + H+ + Nicotinamide adenine dinucleotide - reduced -> Butanal + Coenzyme A + Nicotinamide adenine dinucleotide in the cytosol. Butyryl-coA reductase (NADH) (EC 1.2.1.10, 1.2.1.57, 1.2.1.87), encoded by k141_106_183.
- 4 H+ + Vinylacetyl-CoA <-> Crotonyl-CoA in the cytosol. VACOAI_2, no gene assigned.

Genes: k141_86_327, k141_86_330, k141_7_316, k141_74_13, k141_106_183, k141_86_61, k141_16_24, k141_52_20, k141_79_5, k141_100_269, k141_100_3, k141_79_45, k141_90_55, k141_100_268, k141_50_159, k141_48_28